INTRACELLULAR DEMAND in an organism or community that the file does not name
Subsystem of reduced_model_S3 (LewisLabUCSD/iCHO3K), a genome-scale metabolic model of an organism or community that the file does not name. It holds 8 reactions.

Boundary reactions, nucleus, leaves the system: 1-alpha,25-dihydroxyvitamin d3.
Boundary reactions, endoplasmic reticulum, leaves the system: glucosyl, fucosyl-polypeptide; rac-4-hydroxy-4-o-(beta-d-glucuronide)-all-trans-retinoate; glycophosphatidylinositol (gpi) signal sequence (c-terminal peptide).
Boundary reactions, Golgi apparatus, leaves the system: n-acetylneuraminate, galactosyl, n-acetylglucosaminyl, fucosyl-polypeptide; alpha dystroglycan.
Boundary reactions, cytosol, leaves the system: d-xylonolactone.
Boundary reactions, lysosome, leaves the system: protein-linked asparagine residue (n-glycosylation site).